One subsystem of AGORA 1.03 Butyrivibrio fibrisolvens 16/4, a genome-scale metabolic model of Butyrivibrio fibrisolvens 16/4: 16 reactions and 23 genes.

reaction | equation | compartment | EC | gene rule | PMID
acetylornithine transaminase | N(2)-acetyl-L-ornithine + 2-Oxoglutarate <-> 2-acetamido-5-oxopentanoate + L-glutamate(1-) | cytosol | 2.6.1.11 | 657324.3.peg.1978 | -
glutamate 5-kinase | ATP + L-glutamate(1-) -> ADP + L-Glutamate 5-phosphate | cytosol | 2.7.2.11 | 657324.3.peg.1621 | -
Glutamate-5-semialdehyde dehydrogenase, reversible | L-Glutamate 5-phosphate + H+ + NADPH <-> L-Glutamate 5-semialdehyde + NADP+ + phosphate | cytosol | - | 657324.3.peg.1624 and 657324.3.peg.1625 | -
ornithine transacetylase | N(2)-acetyl-L-ornithine + L-glutamate(1-) <-> N-acetyl-L-glutamate(2-) + Ornithine | cytosol | 2.3.1.35 | 657324.3.peg.1980 | -
acetylglutamate kinase | N-acetyl-L-glutamate(2-) + ATP -> N-acetyl-L-gamma-glutamyl phosphate(3-) + ADP | cytosol | 2.7.2.8 | 657324.3.peg.1979 | -
Arginine deiminase | L-argininium(1+) + H2O -> L-citrulline + Ammonium | cytosol | - | 657324.3.peg.2095 | -
arginine decarboxylase | L-argininium(1+) + H+ -> agmatinium(2+) + CO2 | cytosol | 4.1.1.19 | 657324.3.peg.2746 or 657324.3.peg.2772 | -
Agmantine deiminase | agmatinium(2+) + H2O -> N-Carbamoylputrescine + Ammonium | cytosol | - | 657324.3.peg.2741 | -
N-Carbamoylputrescine amidase | H2O + 2 H+ + N-Carbamoylputrescine -> CO2 + Ammonium + Putrescine | cytosol | - | 657324.3.peg.2740 | -
Carbamate kinase | ATP + CO2 + Ammonium -> ADP + Carbamoyl phosphate + 2 H+ | cytosol | - | 657324.3.peg.2406 | -
N-acetylornithine carbamoyltransferase | N(2)-acetyl-L-ornithine + Carbamoyl phosphate -> N-Acetyl-L-citrulline + phosphate | cytosol | - | 657324.3.peg.2640 or 657324.3.peg.2641 | -
L-Erythro-4-Hydroxyglutamate:2-Oxoglutarate Aminotransferase | 2-Oxoglutarate + erythro-4-hydroxy-L-glutamate(1-) -> 4-hydroxy-2-oxoglutarate(2-) + L-glutamate(1-) | cytosol | 2.6.1.23 | 657324.3.peg.2197 or 657324.3.peg.2497 or (657324.3.peg.2733 and 657324.3.peg.2734) or 657324.3.peg.2995 | -
2-dehydro-3-deoxy-phosphogluconate aldolase | 4-hydroxy-2-oxoglutarate(2-) <-> glyoxylate + pyruvate | cytosol | 4.1.3.16, 4.1.3.42 | 657324.3.peg.2204 | -
methylthioadenosine nucleosidase | 5-Methylthioadenosine + H2O -> 5-Methylthio-D-ribose + Adenine | cytosol | 3.2.2.16, 3.2.2.9 | 657324.3.peg.313 or 657324.3.peg.989 | -
L-ProlineNADP+ 5-oxidoreductase | NADP+ + L-proline <-> 1-Pyrroline-5-carboxylate + 2 H+ + NADPH | cytosol | - | 657324.3.peg.2125 | -
L-ProlineNAD+ 5-Oxidoreductase | NAD+ + L-proline -> 1-Pyrroline-5-carboxylate + 2 H+ + NADH | cytosol | 1.5.1.2, 1.5.99.8 | 657324.3.peg.2125 | -

Subsystem: Arginine and proline metabolism